One subsystem of SRR9275238.asm1 (Gibbons-Lab/2021_microbiome_course_data), a genome-scale metabolic model of an organism or community that the file does not name: 20 reactions.
The model file names no subsystems; reactions are grouped by the subsystem or pathway that their identifiers have in BiGG, VMH, KEGG or MetaCyc, so a group may be only a fragment of its pathway.

1. 2 5 diketo D gluconate transport via diffusion  extracellular to periplasm
   2,5-diketo-D-gluconate [extracellular space] ⇌ 2,5-diketo-D-gluconate [periplasm]

2. Ketogluconate transport via diffusion  extracellular to periplasm
   2-Dehydro-D-gluconate [extracellular space] ⇌ 2-Dehydro-D-gluconate [periplasm]
   MetaNetX MNXR94791

3. 3OXOADPt LPAREN ex RPAREN
   3-Oxoadipate [extracellular space] ⇌ 3-Oxoadipate [periplasm]
   MetaNetX MNXR94968

4. 4-Hydroxybenzoate transport (extracellular)
   4-Hydroxybenzoate [extracellular space] ⇌ 4-Hydroxybenzoate [periplasm]
   MetaNetX MNXR95013

5. Beta Alaninamide transport via diffusion  extracellular to periplasm
   Beta Alaninamide [extracellular space] ⇌ Beta Alaninamide [periplasm]

6. Benzyl alcohol transport via diffusion (extraorganism to periplasm)
   Benzyl alcohol [periplasm] ⇌ Benzyl alcohol [extracellular space]
   MetaNetX MNXR96361

7. Co transport via diffusion (extracellular to periplasm)
   Carbon monoxide [extracellular space] ⇌ Carbon monoxide [periplasm]
   Genes: none (spontaneous)
   MetaNetX MNXR96863

8. Creatine transport via diffusion  extracellular to periplasm
   Creatine cytosol [extracellular space] ⇌ Creatine cytosol [periplasm]

9. Creatinine transport via diffusion  extracellular to periplasm
   Creatinine [extracellular space] ⇌ Creatinine [periplasm]

10. Ferric-dicitrate transport via ton system (extracellular)
   Fe(III)dicitrate [extracellular space] + H+ [periplasm] → Fe(III)dicitrate [periplasm] + H+ [cytosol]
   MetaNetX MNXR99509

11. Fe-enterobactin transport via ton system (extracellular)
   Fe-enterobactin [extracellular space] + H+ [periplasm] → Fe-enterobactin [periplasm] + H+ [cytosol]
   MetaNetX MNXR99549

12. Glutarate transport via diffusion  extracellular to periplasm
   Glutarate [extracellular space] ⇌ Glutarate [periplasm]

13. Bicarbonate transport via diffusion (extracellular to periplasm)
   Bicarbonate [extracellular space] ⇌ Bicarbonate [periplasm]
   Rhea 28695, 28696; MetaNetX MNXR100484

14. Indole 3 acetate transport  exterior
   Indole 3 acetate [periplasm] ⇌ Indole 3 acetate [extracellular space]

15. Maltohexaose transport via diffusion (extracellular to periplasm) irreversible
   Maltohexaose [extracellular space] → Maltohexaose [periplasm]
   MetaNetX MNXR101354

16. MaltoseMaltotriose transport via diffusion (extracellular to periplasm) irreversible
   Maltose [extracellular space] → Maltose [periplasm]
   Rhea 33171, 33172; MetaNetX MNXR101364

17. Phenylethanol transport difusion
   Phenylethyl alcohol [extracellular space] ⇌ Phenylethyl alcohol [periplasm]

18. R 3 Hydroxy acid transport diffusion C142  extracellularperiplasm
   3 hydroxy 5Z 8Z tetradecedienic acid [periplasm] ⇌ 3 hydroxy 5Z 8Z tetradecedienic acid [extracellular space]

19. Salmochelin S4 Fe III transport via ton system extracellular
   H+ [periplasm] + Salmochelin-S4-Fe-III [extracellular space] → H+ [cytosol] + Salmochelin-S4-Fe-III [periplasm]
   MetaNetX MNXR104258

20. Trinitrotoluene transport via diffusion  extracellular to periplasm  irreversible
   2 4 6 Trinitrotoluene [extracellular space] → 2 4 6 Trinitrotoluene [periplasm]

Subsystem: Transport, Outer Membrane